Purine metabolism (De novo) in an organism or community that the file does not name
Subsystem of SRR9275548.asm1 (Gibbons-Lab/2021_microbiome_course_data), a genome-scale metabolic model of an organism or community that the file does not name. It holds 3 reactions and 4 genes.
The model file names no subsystems; reactions are grouped by the subsystem or pathway that their identifiers have in BiGG, VMH, KEGG or MetaCyc, so a group may be only a fragment of its pathway.

1. Phosphoribosylamine---glycine ligase, EC 6.3.4.13
   ATP + Glycine + 5-Phospho-beta-D-ribosylamine ⇌ ADP + N1-(5-Phospho-D-ribosyl)glycinamide + H+ + Phosphate  (cytosol)
   Genes: k141_1350_208
   KEGG R04144; MetaNetX MNXR103139

2. Phosphoribosylformylglycinamidine cyclo-ligase, EC 6.3.3.1
   ATP + 2-(Formamido)-N1-(5-phospho-D-ribosyl)acetamidine → ADP + 5-amino-1-(5-phospho-D-ribosyl)imidazole + Phosphate + H+  (cytosol)
   Genes: k141_833_1
   Rhea 23032, 23033; MetaNetX MNXR138720

3. Phosphoribosylaminoimidazole carboxylase  ATP dependent
   5-amino-1-(5-phospho-D-ribosyl)imidazole + ATP + CO2 + H2O → 5-amino-1-(5-phospho-D-ribosyl)imidazole-4-carboxylate + ADP + 2 H+ + Phosphate  (cytosol)
   Genes: k141_1453_2 and k141_1453_3
   MetaNetX MNXR95643